Path2Models BMID000000141911: Various types of N-glycan biosynthesis
Organism: Acidianus hospitalis (strain W1)
1 reaction and 1 gene.
The model assigns no subsystems; reactions are grouped by the KEGG pathway of their KEGG reaction, so a group may be only a fragment of its pathway. Arrows are two-way because the pipeline did not curate directions.

- Dolichyl diphosphate + MNXM9288 <=> Protein asparagine + MNXM9308 in the intracellular. R05976_c (EC 2.4.99.18), encoded by AHOS_RS06465 [Ahos_1254].